Cardiolipin Biosynthesis CL(18:1(9Z)/20:5(5Z,8Z,11Z,14Z,17Z)/18:4(6Z,9Z,12Z,15Z)/14:0) (PW298863)

Organism: Mus musculus
Category: Metabolic
Propagated by homology from PW217492

Description
Cardiolipin (CL) is an important component of the inner mitochondrial membrane where it constitutes about 20% of the total lipid composition. It is essential for the optimal function of numerous enzymes that are involved in mitochondrial energy metabolism (Wikipedia). Cardiolipin biosynthesis occurs mainly in the mitochondria, but there also exists an alternative synthesis route for CDP-diacylglycerol that takes place in the endoplasmic reticulum. This second route may supplement this pathway. All membrane-localized enzymes are coloured dark green in the image. First, dihydroxyacetone phosphate (or glycerone phosphate) from glycolysis is used by the cytosolic enzyme glycerol-3-phosphate dehydrogenase [NAD(+)] to synthesize sn-glycerol 3-phosphate. Second, the mitochondrial outer membrane enzyme glycerol-3-phosphate acyltransferase esterifies an acyl-group to the sn-1 position of sn-glycerol 3-phosphate to form 1-acyl-sn-glycerol 3-phosphate (lysophosphatidic acid or LPA). Third, the enzyme 1-acyl-sn-glycerol-3-phosphate acyltransferase converts LPA into phosphatidic acid (PA or 1,2-diacyl-sn-glycerol 3-phosphate) by esterifying an acyl-group to the sn-2 position of the glycerol backbone. PA is then transferred to the inner mitochondrial membrane to continue cardiolipin synthesis. Fourth, magnesium-dependent phosphatidate cytidylyltransferase catalyzes the conversion of PA into CDP-diacylglycerol. Fifth, CDP-diacylglycerol--glycerol-3-phosphate 3-phosphatidyltransferase synthesizes phosphatidylglycerophosphate (PGP). Sixth, phosphatidylglycerophosphatase and protein-tyrosine phosphatase dephosphorylates PGP to form phosphatidylglycerol (PG). Last, cardiolipin synthase catalyzes the synthesis of cardiolipin by transferring a phosphatidyl group from a second CDP-diacylglycerol to PG. It requires a divalent metal cation cofactor.

Reactions among these elements
1. Dihydroxyacetone phosphate + NADH => Glycerol 3-phosphate + NAD; enzyme: Glycerol-3-phosphate dehydrogenase [NAD(+)], cytoplasmic (Gpd1)
2. CDP-DG(18:1(9Z)/20:5(5Z,8Z,11Z,14Z,17Z)) + Glycerol 3-phosphate => PGP(18:1(9Z)/20:5(5Z,8Z,11Z,14Z,17Z)) + Cytidine monophosphate; enzyme: CDP-diacylglycerol--glycerol-3-phosphate 3-phosphatidyltransferase, mitochondrial
3. Oleoyl-CoA + Glycerol 3-phosphate => Coenzyme A + LysoPA(18:1(9Z)/0:0); enzyme: Glycerol-3-phosphate acyltransferase (Gpam), glycerol-3-phosphate acyltransferase
4. LysoPA(18:1(9Z)/0:0) + Eicosapentaenoyl-CoA => Coenzyme A + PA(18:1(9Z)/20:5(5Z,8Z,11Z,14Z,17Z)); enzyme: 1-Acyl-sn-glycerol-3-phosphate acyltransferase epsilon

Proteins
Glycerol-3-phosphate dehydrogenase [NAD(+)], cytoplasmic (Gpd1, P13707); Glycerol-3-phosphate dehydrogenase [NAD(+)], cytoplasmic (Gpd1, Q5DTS5); 1-Acyl-sn-glycerol-3-phosphate acyltransferase epsilon (Agpat5, Q9D1E8); 1-acyl-sn-glycerol-3-phosphate acyltransferase epsilon (Agpat5, Q8CGN6); Phosphatidate cytidylyltransferase 2 (Cds2, Q99L43); Phosphatidate cytidylyltransferase 2 (Cds2, Q6NSU1); CDP-diacylglycerol--glycerol-3-phosphate 3-phosphatidyltransferase, mitochondrial (Pgs1, Q8BHF7); CDP-diacylglycerol--glycerol-3-phosphate 3-phosphatidyltransferase, mitochondrial (Pgs1, Q8R4R7); Phosphatidylglycerophosphatase and protein-tyrosine phosphatase 1 (Ptpmt1, Q66GT5); Phosphatidylglycerophosphatase and protein-tyrosine phosphatase 1 (Ptpmt1, Q9D622); Glycerol-3-phosphate acyltransferase; Cardiolipin synthase

Genes in the diagram
Gpam, Crls1

Metabolites
CDP-DG(18:1(9Z)/20:5(5Z,8Z,11Z,14Z,17Z)); Coenzyme A; Cytidine monophosphate; Cytidine triphosphate; Dihydroxyacetone phosphate; Eicosapentaenoyl-CoA; Glycerol 3-phosphate; Hydrogen Ion; LysoPA(18:1(9Z)/0:0); NAD; NADH; Oleoyl-CoA; PA(18:1(9Z)/20:5(5Z,8Z,11Z,14Z,17Z)); PG(16:0/16:0); PGP(18:1(9Z)/20:5(5Z,8Z,11Z,14Z,17Z)); Phosphate; Pyrophosphate; Water